One subsystem of Stanieria-Cyanosphaera (paromita98/RECONSTRUCTION-OF-GENOME-SCALE-METABOLIC-MODEL), a genome-scale metabolic model of Stanieria cyanosphaera: 40 reactions and 5 genes.

1. 6-Carboxyhexanoyl-CoA:L-alanine C-carboxyhexanoyltransferase (decarboxylating), EC 2.3.1.47
   H+ + L-Alanine + Pimeloyl-CoA -> CO2 + CoA + 8-Amino-7-oxononanoate  (cytosol)
   Genes: NC_019748_1_1406419_1405295 or NC_019748_1_4781101_4782246
   KEGG R03210; MetaNetX MNXR95854

2. Dodecanoyl-[acyl-carrier protein]:malonyl-CoA C-acyltransferase(decarboxylating, oxoacyl- and enoyl-reducing), EC 2.3.1.86
   H+ + NADH + (2E)-Dodecenoyl-[acp] -> NAD + Dodecanoyl-ACP  (cytosol)
   Genes: NC_019748_1_245773_247245 or NC_019748_1_2806645_2807409
   KEGG R04724; MetaNetX MNXR109080

3. (3R)-3-Hydroxybutanoyl-[acyl-carrier-protein] hydro-lyase, EC 4.2.1.59, 4.2.1.58, 4.2.1.60, 4.2.1.61
   (R)-3-Hydroxybutanoyl-[acyl-carrier protein] -> H2O + But-2-enoyl-[acyl-carrier protein]  (cytosol)
   KEGG R04428; MetaNetX MNXR94886

4. Butyryl-[acyl-carrier protein]:malonyl-CoA C-acyltransferase(decarboxylating, oxoacyl- and enoyl-reducing), EC 2.3.1.86
   H+ + NADH + But-2-enoyl-[acyl-carrier protein] -> NAD + Butyryl-ACP  (cytosol)
   Genes: NC_019748_1_245773_247245 or NC_019748_1_2806645_2807409
   KEGG R04429; MetaNetX MNXR108883

5. 3-hydroxyacyl-[acyl-carrier-protein] dehydratase (n-C4:0), EC 4.2.1.59, 4.2.1.58, 4.2.1.60, 4.2.1.61
   (R)-3-Hydroxyacyl-[acyl-carrier protein] <-> H2O + But-2-enoyl-[acyl-carrier protein]  (cytosol)

6. (3R)-3-Hydroxybutanoyl-[acyl-carrier-protein] hydro-lyase, EC 2.3.1.86
   D-3-Hydroxyhexanoyl-[acp] <-> H2O + (2E)-Hexenoyl-[acp]  (cytosol)
   Genes: NC_019748_1_245773_247245
   KEGG R04954; MetaNetX MNXR94887

7. Hexanoyl-[acyl-carrier protein]:malonyl-CoA C-acyltransferase(decarboxylating, oxoacyl- and enoyl-reducing), EC 2.3.1.86
   H+ + NADH + (2E)-Hexenoyl-[acp] -> NAD + Hexanoyl-ACP  (cytosol)
   Genes: NC_019748_1_245773_247245 or NC_019748_1_2806645_2807409
   KEGG R04955; MetaNetX MNXR109246

8. (3R)-3-Hydroxypalmitoyl-[acyl-carrier-protein] hydro-lyase, EC 2.3.1.86
   R-3-hydroxypalmitoyl-acyl-carrierprotein- <-> H2O + (2E)-Hexadecenoyl-[acp]  (cytosol)
   Genes: NC_019748_1_245773_247245
   KEGG R04544; MetaNetX MNXR94881

9. Hexadecanoyl-[acyl-carrier protein]:malonyl-CoA C-acyltransferase(decarboxylating, oxoacyl- and enoyl-reducing), EC 2.3.1.86
   H+ + NADH + (2E)-Hexadecenoyl-[acp] -> NAD + hexadecanoyl-acp  (cytosol)
   Genes: NC_019748_1_245773_247245 or NC_019748_1_2806645_2807409
   KEGG R04969; MetaNetX MNXR109258

10. trans hexadecenoyl-[acp] reductase, EC 1.3.1.9
   H+ + NADH + (2E)-Hexadecenoyl-[acp] -> NAD + Palmitoyl-ACP  (cytosol)
   Genes: NC_019748_1_2806645_2807409

11. (3R)-3-Hydroxybutanoyl-[acyl-carrier-protein] hydro-lyase, EC 2.3.1.86
   (R)-3-Hydroxyoctanoyl-[acyl-carrier protein] -> H2O + (2E)-Octenoyl-[acp]  (cytosol)
   Genes: NC_019748_1_245773_247245
   KEGG R04537; MetaNetX MNXR94888

12. Octanoyl-[acyl-carrier protein]:malonyl-CoA C-acyltransferase(decarboxylating, oxoacyl- and enoyl-reducing), EC 2.3.1.86
   H+ + NADH + (2E)-Octenoyl-[acp] -> NAD + Octanoyl-ACP  (cytosol)
   Genes: NC_019748_1_245773_247245 or NC_019748_1_2806645_2807409
   KEGG R04958; MetaNetX MNXR109249

13. (3R)-3-Hydroxypalmitoyl-[acyl-carrier-protein] hydro-lyase, EC 2.3.1.86
   HMA <-> H2O + (2E)-Tetradecenoyl-[acp]  (cytosol)
   Genes: NC_019748_1_245773_247245
   KEGG R04568; MetaNetX MNXR94879

14. Tetradecanoyl-[acyl-carrier protein]:malonyl-CoA C-acyltransferase(decarboxylating, oxoacyl- and enoyl-reducing), EC 2.3.1.86
   H+ + NADH + (2E)-Tetradecenoyl-[acp] -> NAD + Myristoyl-ACP  (cytosol)
   Genes: NC_019748_1_245773_247245 or NC_019748_1_2806645_2807409
   KEGG R04966; MetaNetX MNXR109255

15. (3R)-3-Hydroxypalmitoyl-[acyl-carrier-protein]:NADP+ oxidoreductase, EC 2.3.1.86
   NADP + R-3-hydroxypalmitoyl-acyl-carrierprotein- <-> H+ + NADPH + 3-oxohexadecanoyl-acp  (cytosol)
   Genes: NC_019748_1_245773_247245 or NC_019748_1_2458423_2459154
   KEGG R04543; MetaNetX MNXR94946

16. (3R)-3-Hydroxyhexanoyl-[acyl-carrier-protein]:NADP+ oxidoreductase, EC 2.3.1.86
   NADP + D-3-Hydroxyhexanoyl-[acp] <-> H+ + NADPH + 3-Oxohexanoyl-[acp]  (cytosol)
   Genes: NC_019748_1_245773_247245 or NC_019748_1_2458423_2459154
   KEGG R04953; MetaNetX MNXR94952

17. (3R)-3-Hydroxydecanoyl-[acyl-carrier-protein]:NADP+ oxidoreductase, EC 2.3.1.86
   H+ + NADPH + 3-oxodecanoyl-acp -> NADP + (R)-3-Hydroxydecanoyl-[acyl-carrier protein]  (cytosol)
   Genes: NC_019748_1_245773_247245 or NC_019748_1_2458423_2459154
   KEGG R04534; MetaNetX MNXR94941

18. (3R)-3-Hydroxybutanoyl-[acyl-carrier-protein] hydro-lyase, EC 2.3.1.86
   (R)-3-Hydroxydecanoyl-[acyl-carrier protein] <-> H2O + (2E)-Decenoyl-[acp]  (cytosol)
   Genes: NC_019748_1_245773_247245
   KEGG R04535; MetaNetX MNXR94876

19. Decanoyl-[acyl-carrier protein]:malonyl-CoA C-acyltransferase(decarboxylating, oxoacyl- and enoyl-reducing), EC 2.3.1.86
   H+ + NADH + (2E)-Decenoyl-[acp] -> NAD + Decanoyl-ACP  (cytosol)
   Genes: NC_019748_1_245773_247245 or NC_019748_1_2806645_2807409
   KEGG R04961; MetaNetX MNXR109252

20. (3R)-3-Hydroxybutanoyl-[acyl-carrier protein]:NADP+ oxidoreductase, EC 2.3.1.86
   NADP + (R)-3-Hydroxybutanoyl-[acyl-carrier protein] <-> H+ + NADPH + Acetoacetyl-ACP  (cytosol)
   Genes: NC_019748_1_245773_247245 or NC_019748_1_2458423_2459154
   KEGG R04533; MetaNetX MNXR94951

21. (3R)-3-Hydroxydodecanoyl-[acyl-carrier-protein]:NADP+ oxidoreductase, EC 2.3.1.86
   NADP + D-3-Hydroxydodecanoyl-[acp] <-> H+ + NADPH + 3-oxododecanoyl-acp  (cytosol)
   Genes: NC_019748_1_245773_247245 or NC_019748_1_2458423_2459154
   KEGG R04964; MetaNetX MNXR94942

22. (3R)-3-Hydroxyoctanoyl-[acyl-carrier-protein]:NADP+ oxidoreductase, EC 2.3.1.86
   NADP + (R)-3-Hydroxyoctanoyl-[acyl-carrier protein] <-> H+ + NADPH + 3-oxooctanoyl-acp  (cytosol)
   Genes: NC_019748_1_245773_247245 or NC_019748_1_2458423_2459154
   KEGG R04536; MetaNetX MNXR94953

23. (3R)-3-Hydroxytetradecanoyl-[acyl-carrier-protein]:NADP+ oxidoreductase, EC 2.3.1.86
   NADP + HMA <-> H+ + NADPH + 3-oxotetradecanoyl-acp  (cytosol)
   Genes: NC_019748_1_245773_247245 or NC_019748_1_2458423_2459154
   KEGG R04566; MetaNetX MNXR94944

24. acyl-[acyl-carrier-protein]:NAD+ oxidoreductase, EC 1.3.1.9
   H+ + NADH + trans-2,3-Dehydroacyl-[acyl-carrier protein] -> NAD + Acyl-[acyl-carrier protein]  (cytosol)
   Genes: NC_019748_1_2806645_2807409
   KEGG R01403; MetaNetX MNXR106970

25. (3R)-3-Hydroxypalmitoyl-[acyl-carrier protein] hydro-lyase, EC 4.2.1.59, 4.2.1.58, 4.2.1.60, 4.2.1.61
   R-3-hydroxypalmitoyl-acyl-carrierprotein- <-> H2O + 2-Hexadecenoyl-[acyl-carrier protein]  (cytosol)

26. rxn07579, EC 1.3.1.9
   H+ + NADH + (2E)-Octadecenoyl-[acp] -> NAD + Stearoyl-[acyl-carrier protein]  (cytosol)
   Genes: NC_019748_1_2806645_2807409
   KEGG R07765; MetaNetX MNXR111353

27. 3-oxoacyl-[acyl-carrier-protein] reductase (n-C12:1), EC 1.1.1.100
   H+ + NADPH + 3-oxo-cis-dodec-5-enoyl-[acyl-carrier protein] <-> NADP + (R)-3-hydroxy-cis-dodec-5-enoyl-[acyl-carrier protein]  (cytosol)
   Genes: NC_019748_1_2458423_2459154

28. 3-hydroxyacyl-[acyl-carrier-protein] dehydratase (n-C12:1), EC 4.2.1.59, 4.2.1.58, 4.2.1.60, 4.2.1.61
   (R)-3-hydroxy-cis-dodec-5-enoyl-[acyl-carrier protein] -> H2O + trans-3-cis-5-dodecenoyl-[acyl-carrier protein]  (cytosol)

29. enoyl-[acyl-carrier-protein] reductase (NADH) (n-C12:1), EC 1.3.1.9
   H+ + NADH + trans-3-cis-5-dodecenoyl-[acyl-carrier protein] <-> NAD + cis-dodec-5-enoyl-[acyl-carrier protein]  (cytosol)
   Genes: NC_019748_1_2806645_2807409

30. 3-oxoacyl-[acyl-carrier-protein] reductase (n-C14:1), EC 1.1.1.100
   H+ + NADPH + 3-oxo-cis-myristol-7-eoyl-[acyl-carrier protein] <-> NADP + (R)-3-hydroxy-cis-myristol-7-eoyl-[acyl-carrier protein]  (cytosol)
   Genes: NC_019748_1_2458423_2459154

31. 3-hydroxyacyl-[acyl-carrier-protein] dehydratase (n-C14:1), EC 4.2.1.59, 4.2.1.58, 4.2.1.60, 4.2.1.61
   (R)-3-hydroxy-cis-myristol-7-eoyl-[acyl-carrier protein] -> H2O + trans-3-cis-7-myristoleoyl-[acyl-carrier protein]  (cytosol)

32. enoyl-[acyl-carrier-protein] reductase (NADH) (n-C14:1), EC 1.3.1.9
   H+ + NADH + trans-3-cis-7-myristoleoyl-[acyl-carrier protein] <-> NAD + Tetradecenoyl-ACP  (cytosol)
   Genes: NC_019748_1_2806645_2807409

33. 3-oxoacyl-[acyl-carrier-protein] reductase (n-C16:1), EC 1.1.1.100
   H+ + NADPH + 3-oxo-cis-palm-9-eoyl-[acyl-carrier protein] <-> NADP + (R)-3-hydroxy-cis-palm-9-eoyl-[acyl-carrier protein]  (cytosol)
   Genes: NC_019748_1_2458423_2459154

34. 3-hydroxyacyl-[acyl-carrier-protein] dehydratase (n-C16:1), EC 4.2.1.59, 4.2.1.58, 4.2.1.60, 4.2.1.61
   (R)-3-hydroxy-cis-palm-9-eoyl-[acyl-carrier protein] -> H2O + trans-3-cis-9-palmitoleoyl-[acyl-carrier protein]  (cytosol)

35. enoyl-[acyl-carrier-protein] reductase (NADH) (n-C16:1), EC 1.3.1.9
   H+ + NADH + trans-3-cis-9-palmitoleoyl-[acyl-carrier protein] <-> NAD + Hexadecenoyl-ACP  (cytosol)
   Genes: NC_019748_1_2806645_2807409

36. 3-oxoacyl-[acyl-carrier-protein] reductase (n-C18:0), EC 1.1.1.100
   H+ + NADPH + 3-Oxooctadecanoyl-[acyl-carrier protein] <-> NADP + R-3-Hydroxyoctadecanoyl-acyl-carrierprotein-  (cytosol)
   Genes: NC_019748_1_2458423_2459154

37. 3-hydroxyacyl-[acyl-carrier-protein] dehydratase (n-C18:0), EC 4.2.1.59, 4.2.1.58, 4.2.1.60, 4.2.1.61
   R-3-Hydroxyoctadecanoyl-acyl-carrierprotein- -> H2O + trans-octadec-2-enoyl-[acyl-carrier protein]  (cytosol)
   KEGG R07764; MetaNetX MNXR94883

38. 3-oxoacyl-[acyl-carrier-protein] reductase (n-C18:1), EC 1.1.1.100
   H+ + NADPH + 3-oxo-cis-vacc-11-enoyl-[acyl-carrier protein] <-> NADP + (R)-3-hydroxy-cis-vacc-11-enoyl-[acyl-carrier protein]  (cytosol)
   Genes: NC_019748_1_2458423_2459154

39. 3-hydroxyacyl-[acyl-carrier-protein] dehydratase (n-C18:1), EC 4.2.1.59, 4.2.1.58, 4.2.1.60, 4.2.1.61
   (R)-3-hydroxy-cis-vacc-11-enoyl-[acyl-carrier protein] -> H2O + trans-3-cis-11-vacceoyl-[acyl-carrier protein]  (cytosol)

40. enoyl-[acyl-carrier-protein] reductase (NADH) (n-C18:1), EC 1.3.1.9
   H+ + NADH + trans-3-cis-11-vacceoyl-[acyl-carrier protein] <-> NAD + Octadecenoyl-ACP  (cytosol)
   Genes: NC_019748_1_2806645_2807409

Subsystem: 8-amino-7-oxononanoate biosynthesis IV